bin4.mdl (vicru93/Community-scale-metabolic-modelling-in-AD): Propanoate metabolism
Organism: an organism or community that the file does not name
6 reactions and 14 genes.
The model file names no subsystems; reactions are grouped by the subsystem or pathway that their identifiers have in BiGG, VMH, KEGG or MetaCyc, so a group may be only a fragment of its pathway.

- H+ + D-methylmalonyl-CoA -> CO2 + Propionyl-CoA in the cytosol. (S)-methylmalonyl-CoA carboxy-lyase (propanoyl-CoA-forming) (EC 4.1.1.94, 7.2.4.3, 4.1.1.41), encoded by bin4.fa_assembly.RAST.CDS.442.
- CoA + Propionyladenylate -> AMP + H+ + Propionyl-CoA in the cytosol. Propionyladenylate:CoA propionyltransferase (EC 6.2.1.1, 6.2.1.17), encoded by bin4.fa_assembly.RAST.CDS.314_mRNA and bin4.fa_assembly.RAST.CDS.314.
- NADH + H+ + Propanal <-> NAD + Optal in the cytosol. Propane-1,3-diol:NAD+ 1-oxidoreductase (EC 1.1.1.1, 1.1.1.202), encoded by bin4.fa_assembly.RAST.CDS.52.
- Acetate + Acetoacetyl-CoA -> Acetyl-CoA + Acetoacetate in the cytosol. Acetoacetyl-CoA:acetate CoA-transferase (EC 2.8.3.-, 2.8.3.8), encoded by bin4.fa_assembly.RAST.CDS.194_mRNA and bin4.fa_assembly.RAST.CDS.194.
- CoA + 2-Oxobutyrate + 2 Oxidizedferredoxin -> CO2 + H+ + Propionyl-CoA + 2 Reducedferredoxin in the cytosol. 2-oxobutanoate:ferredoxin 2-oxidoreductase (CoA-propanoylating) (EC 1.2.7.1, 1.2.7.2), encoded by (bin4.fa_assembly.RAST.CDS.243_mRNA and bin4.fa_assembly.RAST.CDS.243) or (bin4.fa_assembly.RAST.CDS.606_mRNA and bin4.fa_assembly.RAST.CDS.607 and bin4.fa_assembly.RAST.CDS.606 and bin4.fa_assembly.RAST.CDS.608_mRNA and bin4.fa_assembly.RAST.CDS.608 and bin4.fa_assembly.RAST.CDS.607_mRNA).
- NH3 + 2-Oxobutyrate -> 1-Aminocyclopropane-1-carboxylate + H2O in the cytosol. 1-aminocyclopropane-1-carboxylate aminohydrolase (isomerizing) (EC 4.1.99.4, 3.5.99.7), no gene assigned.

Genes: bin4.fa_assembly.RAST.CDS.442, bin4.fa_assembly.RAST.CDS.314_mRNA, bin4.fa_assembly.RAST.CDS.314, bin4.fa_assembly.RAST.CDS.52, bin4.fa_assembly.RAST.CDS.194_mRNA, bin4.fa_assembly.RAST.CDS.194, bin4.fa_assembly.RAST.CDS.243_mRNA, bin4.fa_assembly.RAST.CDS.243, bin4.fa_assembly.RAST.CDS.606_mRNA, bin4.fa_assembly.RAST.CDS.607, bin4.fa_assembly.RAST.CDS.606, bin4.fa_assembly.RAST.CDS.608_mRNA, bin4.fa_assembly.RAST.CDS.608, bin4.fa_assembly.RAST.CDS.607_mRNA